Cardiolipin Biosynthesis CL(20:4(8Z,11Z,14Z,17Z)/20:1(11Z)/18:2(9Z,12Z)/18:2(9Z,12Z)) (SMP0080009, PW081025)

Organism: Bos taurus
Category: Metabolic

Summary:
Cardiolipin (CL) is an important component of the inner mitochondrial membrane where it constitutes about 20% of the total lipid composition. It is essential for the optimal function of numerous enzymes that are involved in mitochondrial energy metabolism. (Wikipedia) Cardiolipin biosynthesis occurs mainly in the mitochondria, but there also exists an alternative synthesis route for CDP-diacylglycerol that takes place in the endoplasmic reticulum. This second route may supplement this pathway. All membrane-localized enzymes are coloured dark green in the image. First, dihydroxyacetone phosphate (or glycerone phosphate) from glycolysis is used by the cytosolic enzyme glycerol-3-phosphate dehydrogenase [NAD(+)] to synthesize sn-glycerol 3-phosphate. Second, the mitochondrial outer membrane enzyme glycerol-3-phosphate acyltransferase esterifies an acyl-group to the sn-1 position of sn-glycerol 3-phosphate to form 1-acyl-sn-glycerol 3-phosphate (lysophosphatidic acid or LPA). Third, the enzyme 1-acyl-sn-glycerol-3-phosphate acyltransferase converts LPA into phosphatidic acid (PA or 1,2-diacyl-sn-glycerol 3-phosphate) by esterifying an acyl-group to the sn-2 position of the glycerol backbone. PA is then transferred to the inner mitochondrial membrane to continue cardiolipin synthesis. Fourth, magnesium-dependent phosphatidate cytidylyltransferase catalyzes the conversion of PA into CDP-diacylglycerol. Fifth, CDP-diacylglycerol--glycerol-3-phosphate 3-phosphatidyltransferase synthesizes phosphatidylglycerophosphate (PGP). Sixth, phosphatidylglycerophosphatase and protein-tyrosine phosphatase dephosphorylates PGP to form phosphatidylglycerol (PG). Last, cardiolipin synthase catalyzes the synthesis of cardiolipin by transferring a phosphatidyl group from a second CDP-diacylglycerol to PG. It requires a divalent metal cation cofactor.

Proteins:
Glycerol-3-phosphate dehydrogenase [NAD(+)], cytoplasmic (GPD1, Q5EA88); Phosphatidate cytidylyltransferase 2 (CDS2, A0JNC1); Dihydroxyacetone phosphate acyltransferase (GNPAT, A4IF87); CDP-diacylglycerol--glycerol-3-phosphate 3-phosphatidyltransferase, mitochondrial (PGS1, Q2KJ28); CRLS1 protein (CRLS1, A5PJS7); Protein tyrosine phosphatase, mitochondrial 1 (PTPMT1, Q2NKZ7); 1-acyl-sn-glycerol-3-phosphate acyltransferase delta (AGPAT4, Q5E9R2)

Metabolites:
CDP-DG(18:2(9Z,12Z)/18:2(9Z,12Z)); CDP-DG(20:4(8Z,11Z,14Z,17Z)/20:1(11Z)); CL(20:4(8Z,11Z,14Z,17Z)/20:1(11Z)/18:2(9Z,12Z)/18:2(9Z,12Z)); Coenzyme A; Cytidine monophosphate; Cytidine triphosphate; Dihydroxyacetone phosphate; Eicosatetraenoyl-CoA; Glycerol 3-phosphate; Gondoyl-CoA; Hydrogen Ion; LPA(20:4(8Z,11Z,14Z,17Z)/0:0); NAD; NADH; PA(20:4(8Z,11Z,14Z,17Z)/20:1(11Z)); PG(20:4(8Z,11Z,14Z,17Z)/20:1(11Z)); PGP(20:4(8Z,11Z,14Z,17Z)/20:1(11Z)); Phosphate; Pyrophosphate; Water

Reactions and transport:
1. NADH + Dihydroxyacetone phosphate + Hydrogen Ion => NAD + Glycerol 3-phosphate; enzyme: Glycerol-3-phosphate dehydrogenase [NAD(+)], cytoplasmic (GPD1)
2. Eicosatetraenoyl-CoA + Glycerol 3-phosphate => Coenzyme A + LPA(20:4(8Z,11Z,14Z,17Z)/0:0); enzyme: Dihydroxyacetone phosphate acyltransferase (GNPAT)
3. Gondoyl-CoA + LPA(20:4(8Z,11Z,14Z,17Z)/0:0) => Coenzyme A + PA(20:4(8Z,11Z,14Z,17Z)/20:1(11Z)); enzyme: 1-acyl-sn-glycerol-3-phosphate acyltransferase delta (AGPAT4)
4. Transport: PA(20:4(8Z,11Z,14Z,17Z)/20:1(11Z)) [Mitochondrial Outer Membrane] => PA(20:4(8Z,11Z,14Z,17Z)/20:1(11Z)) [Mitochondrial Inner Membrane]
5. Cytidine triphosphate + PA(20:4(8Z,11Z,14Z,17Z)/20:1(11Z)) => CDP-DG(20:4(8Z,11Z,14Z,17Z)/20:1(11Z)) + Pyrophosphate; enzyme: Phosphatidate cytidylyltransferase 2 (CDS2); EC 2.7.7.41
6. CDP-DG(20:4(8Z,11Z,14Z,17Z)/20:1(11Z)) + Glycerol 3-phosphate => Cytidine monophosphate + PGP(20:4(8Z,11Z,14Z,17Z)/20:1(11Z)); enzyme: CDP-diacylglycerol--glycerol-3-phosphate 3-phosphatidyltransferase, mitochondrial (PGS1); EC 2.7.8.5
7. Water + PGP(20:4(8Z,11Z,14Z,17Z)/20:1(11Z)) => PG(20:4(8Z,11Z,14Z,17Z)/20:1(11Z)) + Phosphate; enzyme: Protein tyrosine phosphatase, mitochondrial 1 (PTPMT1)
8. PG(20:4(8Z,11Z,14Z,17Z)/20:1(11Z)) + CDP-DG(18:2(9Z,12Z)/18:2(9Z,12Z)) => Cytidine monophosphate + CL(20:4(8Z,11Z,14Z,17Z)/20:1(11Z)/18:2(9Z,12Z)/18:2(9Z,12Z)); enzyme: CRLS1 protein (CRLS1)

Linked pathways:
Glycolysis via Dihydroxyacetone phosphate